A KEGG organism pathway
Organism: Listeria monocytogenes 10403S (serotype 1/2a) (Prokaryotes > Bacteria > Bacilli > Listeria)
The steps and any description are KEGG's general ones. This genome's genes are matched to them by orthology.

## Reaction sequence 1
1. D-Glucose 1-phosphate => dTDP-glucose. dTTP + D-Glucose 1-phosphate <=> Diphosphate + dTDP-glucose (R02328, EC 2.7.7.24). Catalysed by glucose-1-phosphate thymidylyltransferase: LMRG_00543.
2. dTDP-glucose => dTDP-4-oxo-6-deoxy-D-glucose. dTDP-glucose <=> dTDP-4-oxo-6-deoxy-D-glucose + H2O (R06513, EC 4.2.1.46). Catalysed by dTDP-glucose 4,6-dehydratase: LMRG_00545.
3. dTDP-4-oxo-6-deoxy-D-glucose <=> dTDP-4-dehydro-beta-L-rhamnose (R06514, EC 5.1.3.13). Catalysed by dTDP-4-dehydrorhamnose 3,5-epimerase: LMRG_00544.
4. dTDP-4-dehydro-beta-L-rhamnose => dTDP-L-rhamnose. dTDP-L-rhamnose + NADP+ <=> dTDP-4-dehydro-beta-L-rhamnose + NADPH + H+ (R02777, EC 1.1.1.133). Catalysed by dTDP-4-dehydrorhamnose reductase: LMRG_00546.

## Further reactions
D-Glucose 1-phosphate <=> D-Glucose 6-phosphate (R08639, EC 5.4.2.2). Catalysed by phosphoglucomutase: LMRG_01773.
1D-myo-Inositol 3-phosphate => myo-Inositol. 1D-myo-Inositol 3-phosphate + H2O <=> myo-Inositol + Orthophosphate (R01187, EC 3.1.3.25). Catalysed by myo-inositol-1(or 4)-monophosphatase: LMRG_00528.
D-Glucose => D-Glucose 6-phosphate. ATP + D-Glucose <=> ADP + D-Glucose 6-phosphate (R00299, EC 2.7.1.2). Catalysed by glucokinase: LMRG_00789.

This pathway is Streptomycin biosynthesis - Listeria monocytogenes 10403S (serotype 1/2a).
KEGG pathway lmt00521
Class: Metabolism > Biosynthesis of other secondary metabolites

Streptomycin is an aminocyclitol-aminoglycoside antibiotic produced by Streptomyces griseus. Streptomycin consists of aminocyclitol (streptidine), 6-deoxyhexose (streptose), and N-methyl-L-glucosamine moieties, which are formed by independent biosynthetic pathways. All of the moieties are derived from D-glucose. The streptidine moiety is synthesized via myo-inositol, which is then oxidized at C-1 and transaminated to give scyllo-inosamine. After phosphorylation, the compound is transamidinated by arginine. The same procedure is repeated at the C-3 position. The streptose moiety is made from D-glucose via a dTDP-glucose pathway. The exact biosynthetic route for the N-methyl-L-glucosamine moiety is unknown, though the biosynthetic gene cluster have been proposed.

## Modules complete in this genome
dTDP-L-Rha biosynthesis, Glc-1P => dTDP-L-Rha (M00793)
